Pathway: Metabolic pathways - Dechloromonas aromatica (part 3 of 8)
KEGG pathway dar01100
Organism: Dechloromonas aromatica (Prokaryotes > Bacteria > Betaproteobacteria > Dechloromonas)
Derived from the reference map by orthology, which does not show that the pathway is active here.

## Ubiquinone biosynthesis, prokaryotes, chorismate (+ polyprenyl-PP) => ubiquinol (module M00117, complete in this genome)
Step 5: 2-Polyprenyl-6-hydroxyphenol <=> 2-Polyprenyl-6-methoxyphenol. 2-Polyprenyl-6-hydroxyphenol + S-Adenosyl-L-methionine <=> 2-Polyprenyl-6-methoxyphenol + S-Adenosyl-L-homocysteine (R08769, EC 2.1.1.222). Catalysed by 2-polyprenyl-6-hydroxyphenyl methylase / 3-demethylubiquinone-9 3-methyltransferase: Daro_1227.
Step 6: 2-Polyprenyl-6-methoxyphenol <=> 2-Methoxy-6-all-trans-polyprenyl-1,4-benzoquinol. 2-Polyprenyl-6-methoxyphenol + Oxygen <=> 2-Methoxy-6-all-trans-polyprenyl-1,4-benzoquinol + H2O (R12658, EC 1.14.13.-). Catalysed by 2-octaprenyl-6-methoxyphenol hydroxylase: Daro_3663.
Step 7: 2-Methoxy-6-all-trans-polyprenyl-1,4-benzoquinol <=> 5-Methoxy-2-methyl-3-(all-trans-polyprenyl)benzene-1,4-diol. S-Adenosyl-L-methionine + 2-Methoxy-6-all-trans-polyprenyl-1,4-benzoquinol <=> S-Adenosyl-L-homocysteine + 5-Methoxy-2-methyl-3-(all-trans-polyprenyl)benzene-1,4-diol (R09737, EC 2.1.1.201). Catalysed by demethylmenaquinone methyltransferase / 2-methoxy-6-polyprenyl-1,4-benzoquinol methylase: Daro_4117.
Step 8: 5-Methoxy-2-methyl-3-(all-trans-polyprenyl)benzene-1,4-diol <=> 3-Demethylubiquinol. 5-Methoxy-2-methyl-3-(all-trans-polyprenyl)benzene-1,4-diol + Reduced acceptor + Oxygen <=> 3-Demethylubiquinol + Acceptor + H2O (R12067, EC 1.14.99.60). Catalysed by 3-demethoxyubiquinol 3-hydroxylase: Daro_0647.
Step 9: 3-Demethylubiquinol <=> Ubiquinol. S-Adenosyl-L-methionine + 3-Demethylubiquinol <=> S-Adenosyl-L-homocysteine + Ubiquinol (R12657, EC 2.1.1.64). Catalysed by 2-polyprenyl-6-hydroxyphenyl methylase / 3-demethylubiquinone-9 3-methyltransferase: Daro_1227.

## Benzoate degradation, benzoate => catechol / methylbenzoate => methylcatechol (module M00551, complete in this genome)
Step 1: Benzoate <=> (1R,6S)-1,6-Dihydroxycyclohexa-2,4-diene-1-carboxylate. Benzoate + NADH + H+ + Oxygen <=> (1R,6S)-1,6-Dihydroxycyclohexa-2,4-diene-1-carboxylate + NAD+ (R05621, EC 1.14.12.10). Catalysed by benzoate/toluate 1,2-dioxygenase subunit alpha: Daro_2778; benzoate/toluate 1,2-dioxygenase subunit beta: Daro_2779; benzoate/toluate 1,2-dioxygenase reductase component: Daro_1359, Daro_2780.
Step 2: (1R,6S)-1,6-Dihydroxycyclohexa-2,4-diene-1-carboxylate <=> Catechol. (1R,6S)-1,6-Dihydroxycyclohexa-2,4-diene-1-carboxylate + NAD+ <=> Catechol + NADH + CO2 + H+ (R00813, EC 1.3.1.25). Catalysed by dihydroxycyclohexadiene carboxylate dehydrogenase: Daro_2781.
Step 3: New starting compound: Toluate <=> cis-1,2-Dihydroxy-4-methylcyclohexa-3,5-diene-1-carboxylate. Toluate + Oxygen + NADH + H+ <=> cis-1,2-Dihydroxy-4-methylcyclohexa-3,5-diene-1-carboxylate + NAD+ (R05290, EC 1.14.12.-). Catalysed by benzoate/toluate 1,2-dioxygenase subunit alpha: Daro_2778; benzoate/toluate 1,2-dioxygenase subunit beta: Daro_2779; benzoate/toluate 1,2-dioxygenase reductase component: Daro_1359, Daro_2780.
Step 4: cis-1,2-Dihydroxy-4-methylcyclohexa-3,5-diene-1-carboxylate <=> 4-Methylcatechol. cis-1,2-Dihydroxy-4-methylcyclohexa-3,5-diene-1-carboxylate + NAD+ <=> 4-Methylcatechol + CO2 + NADH + H+ (R05292, EC 1.3.1.67). Catalysed by dihydroxycyclohexadiene carboxylate dehydrogenase: Daro_2781.
Step 5: New starting compound: o-Toluate <=> 1,2-Dihydroxy-6-methylcyclohexa-3,5-dienecarboxylate. o-Toluate + Oxygen + NADH + H+ <=> 1,2-Dihydroxy-6-methylcyclohexa-3,5-dienecarboxylate + NAD+ (R05428, EC 1.14.12.-). Catalysed by benzoate/toluate 1,2-dioxygenase subunit alpha: Daro_2778; benzoate/toluate 1,2-dioxygenase subunit beta: Daro_2779; benzoate/toluate 1,2-dioxygenase reductase component: Daro_1359, Daro_2780.
Step 6: 1,2-Dihydroxy-6-methylcyclohexa-3,5-dienecarboxylate <=> 2,3-Dihydroxytoluene. 1,2-Dihydroxy-6-methylcyclohexa-3,5-dienecarboxylate + NAD+ <=> 2,3-Dihydroxytoluene + NADH + CO2 + H+ (R05314, EC 1.3.1.68). Catalysed by dihydroxycyclohexadiene carboxylate dehydrogenase: Daro_2781.
Step 7: New starting compound: m-Methylbenzoate <=> 1,6-Dihydroxy-5-methylcyclohexa-2,4-dienecarboxylate. m-Methylbenzoate + NADH + Oxygen + H+ <=> 1,6-Dihydroxy-5-methylcyclohexa-2,4-dienecarboxylate + NAD+ (R05665, EC 1.14.12.-). Catalysed by benzoate/toluate 1,2-dioxygenase subunit alpha: Daro_2778; benzoate/toluate 1,2-dioxygenase subunit beta: Daro_2779; benzoate/toluate 1,2-dioxygenase reductase component: Daro_1359, Daro_2780.
Step 8: 1,6-Dihydroxy-5-methylcyclohexa-2,4-dienecarboxylate <=> 2,3-Dihydroxytoluene. 1,6-Dihydroxy-5-methylcyclohexa-2,4-dienecarboxylate + NAD+ <=> 2,3-Dihydroxytoluene + CO2 + NADH + H+ (R05309, EC 1.3.1.-). Catalysed by dihydroxycyclohexadiene carboxylate dehydrogenase: Daro_2781.

## Ubiquinone biosynthesis, O2-independent, prokaryotes, chorismate (+ polyprenyl-PP) => ubiquinol (module M00989, complete in this genome)
Step 1: Chorismate <=> 4-Hydroxybenzoate. Reaction R01302 (Daro_3252, Daro_4196), as in step 1 of module M00117.
Step 2: 4-Hydroxybenzoate + all-trans-Polyprenyl diphosphate <=> 4-Hydroxy-3-polyprenylbenzoate. Reaction R05000 (Daro_0413), as in step 2 of module M00117.
Step 3: 4-Hydroxy-3-polyprenylbenzoate <=> 2-Polyprenylphenol. Reaction R04985 (Daro_0415, Daro_0067), as in step 3 of module M00117.
Step 4: 2-Polyprenylphenol <=> 2-Polyprenyl-6-hydroxyphenol. 2-Polyprenylphenol + Prephenate + Acceptor <=> 2-Polyprenyl-6-hydroxyphenol + Phenylpyruvate + CO2 + Reduced acceptor (R13439, EC 1.97.1.15). Catalysed by 2-(all-trans-polyprenyl)phenol 6-hydroxylase (prephenate) UbiU: Daro_0109; 2-(all-trans-polyprenyl)phenol 6-hydroxylase (prephenate) UbiV: Daro_0108.
Step 5: 2-Polyprenyl-6-hydroxyphenol <=> 2-Polyprenyl-6-methoxyphenol. Reaction R08769 (Daro_1227), as in step 5 of module M00117.
Step 6: 2-Polyprenyl-6-methoxyphenol <=> 2-Methoxy-6-all-trans-polyprenyl-1,4-benzoquinol. 2-Polyprenyl-6-methoxyphenol + Prephenate + Acceptor <=> 2-Methoxy-6-all-trans-polyprenyl-1,4-benzoquinol + Phenylpyruvate + CO2 + Reduced acceptor (R13440, EC 1.97.1.15). Catalysed by 2-(all-trans-polyprenyl)phenol 6-hydroxylase (prephenate) UbiU: Daro_0109; 2-(all-trans-polyprenyl)phenol 6-hydroxylase (prephenate) UbiV: Daro_0108.
Step 7: 2-Methoxy-6-all-trans-polyprenyl-1,4-benzoquinol <=> 5-Methoxy-2-methyl-3-(all-trans-polyprenyl)benzene-1,4-diol. Reaction R09737 (Daro_4117), as in step 7 of module M00117.
Step 8: 5-Methoxy-2-methyl-3-(all-trans-polyprenyl)benzene-1,4-diol <=> 3-Demethylubiquinol. 5-Methoxy-2-methyl-3-(all-trans-polyprenyl)benzene-1,4-diol + Prephenate + Acceptor <=> 3-Demethylubiquinol + Phenylpyruvate + CO2 + Reduced acceptor (R13441, EC 1.97.1.15). Catalysed by 2-(all-trans-polyprenyl)phenol 6-hydroxylase (prephenate) UbiU: Daro_0109; 2-(all-trans-polyprenyl)phenol 6-hydroxylase (prephenate) UbiV: Daro_0108.
Step 9: 3-Demethylubiquinol <=> Ubiquinol. Reaction R12657 (Daro_1227), as in step 9 of module M00117.

## PreQ1 biosynthesis, GTP => 7-Aminomethyl-7-deazaguanine (module M00988, complete in this genome)
Step 1: GTP <=> Formamidopyrimidine nucleoside triphosphate. Reaction R00428 (Daro_0489, Daro_3062), as in step 1 of module M00126.
Step 2: Formamidopyrimidine nucleoside triphosphate <=> 2,5-Diaminopyrimidine nucleoside triphosphate. Reaction R05046 (Daro_0489, Daro_3062), as in step 2 of module M00126.
Step 3: 2,5-Diaminopyrimidine nucleoside triphosphate <=> 2,5-Diamino-6-(5'-triphosphoryl-3',4'-trihydroxy-2'-oxopentyl)-amino-4-oxopyrimidine. Reaction R05048 (Daro_0489, Daro_3062), as in step 3 of module M00126.
Step 4: 2,5-Diamino-6-(5'-triphosphoryl-3',4'-trihydroxy-2'-oxopentyl)-amino-4-oxopyrimidine <=> 7,8-Dihydroneopterin 3'-triphosphate. Reaction R04639 (Daro_0489, Daro_3062), as in step 4 of module M00126.
Step 5: 7,8-Dihydroneopterin 3'-triphosphate <=> 6-Carboxy-5,6,7,8-tetrahydropterin. 7,8-Dihydroneopterin 3'-triphosphate + H2O <=> 6-Carboxy-5,6,7,8-tetrahydropterin + Acetaldehyde + Triphosphate (R09959, EC 4.1.2.50). Catalysed by 6-pyruvoyltetrahydropterin/6-carboxytetrahydropterin synthase: Daro_0854.
Step 6: 6-Carboxy-5,6,7,8-tetrahydropterin <=> 7-Carboxy-7-carbaguanine. 6-Carboxy-5,6,7,8-tetrahydropterin <=> 7-Carboxy-7-carbaguanine + Ammonia (R10002, EC 4.3.99.3). Catalysed by 7-carboxy-7-deazaguanine synthase: Daro_4050.
Step 7: 7-Carboxy-7-carbaguanine <=> 7-Cyano-7-carbaguanine. 2 ATP + Ammonia + 7-Carboxy-7-carbaguanine <=> 2 AMP + 2 Diphosphate + 7-Cyano-7-carbaguanine (R09978, EC 6.3.4.20). Catalysed by 7-cyano-7-deazaguanine synthase: Daro_4042.
Step 8: 7-Cyano-7-carbaguanine <=> 7-Aminomethyl-7-carbaguanine. 7-Aminomethyl-7-carbaguanine + 2 NADP+ <=> 7-Cyano-7-carbaguanine + 2 NADPH + 2 H+ (R07605, EC 1.7.1.13). Catalysed by 7-cyano-7-deazaguanine reductase: Daro_2346.

## Shikimate pathway, phosphoenolpyruvate + erythrose-4P => chorismate (module M00022, complete in this genome)
Step 1: Phosphoenolpyruvate + D-Erythrose 4-phosphate <=> 2-Dehydro-3-deoxy-D-arabino-heptonate 7-phosphate. Phosphoenolpyruvate + D-Erythrose 4-phosphate + H2O <=> 2-Dehydro-3-deoxy-D-arabino-heptonate 7-phosphate + Orthophosphate (R01826, EC 2.5.1.54). Catalysed by 3-deoxy-7-phosphoheptulonate synthase: Daro_1964, Daro_3324.
Step 2: 2-Dehydro-3-deoxy-D-arabino-heptonate 7-phosphate <=> 3-Dehydroquinate. 2-Dehydro-3-deoxy-D-arabino-heptonate 7-phosphate <=> 3-Dehydroquinate + Orthophosphate (R03083, EC 4.2.3.4). Catalysed by 3-dehydroquinate synthase: Daro_0216.
Step 3: 3-Dehydroquinate <=> 3-Dehydroshikimate. 3-Dehydroquinate <=> 3-Dehydroshikimate + H2O (R03084, EC 4.2.1.10). Catalysed by 3-dehydroquinate dehydratase II: Daro_3940.
Step 4: 3-Dehydroshikimate <=> Shikimate. Shikimate + NADP+ <=> 3-Dehydroshikimate + NADPH + H+ (R02413, EC 1.1.1.25). Catalysed by shikimate dehydrogenase: Daro_3907.
Step 5: Shikimate <=> Shikimate 3-phosphate. ATP + Shikimate <=> ADP + Shikimate 3-phosphate (R02412, EC 2.7.1.71). Catalysed by shikimate kinase: Daro_0215.
Step 6: Shikimate 3-phosphate <=> 5-O-(1-Carboxyvinyl)-3-phosphoshikimate. Phosphoenolpyruvate + Shikimate 3-phosphate <=> Orthophosphate + 5-O-(1-Carboxyvinyl)-3-phosphoshikimate (R03460, EC 2.5.1.19). Catalysed by 3-phosphoshikimate 1-carboxyvinyltransferase: Daro_1279.
Step 7: 5-O-(1-Carboxyvinyl)-3-phosphoshikimate <=> Chorismate. 5-O-(1-Carboxyvinyl)-3-phosphoshikimate <=> Chorismate + Orthophosphate (R01714, EC 4.2.3.5). Catalysed by chorismate synthase: Daro_0858.

## UDP-MurNAc biosynthesis, Fru-6P => UDP-MurNAc (module M00995, complete in this genome)
Step 1: D-Fructose 6-phosphate <=> D-Glucosamine 6-phosphate. L-Glutamine + D-Fructose 6-phosphate <=> L-Glutamate + D-Glucosamine 6-phosphate (R00768, EC 2.6.1.16). Catalysed by glutamine---fructose-6-phosphate transaminase (isomerizing): Daro_3931.
Step 2: D-Glucosamine 6-phosphate <=> alpha-D-Glucosamine 1-phosphate. alpha-D-Glucosamine 1-phosphate <=> D-Glucosamine 6-phosphate (R02060, EC 5.4.2.10). Catalysed by phosphoglucosamine mutase: Daro_0946.
Step 3: alpha-D-Glucosamine 1-phosphate <=> N-Acetyl-alpha-D-glucosamine 1-phosphate. Acetyl-CoA + alpha-D-Glucosamine 1-phosphate <=> CoA + N-Acetyl-alpha-D-glucosamine 1-phosphate (R05332, EC 2.3.1.157). Catalysed by bifunctional UDP-N-acetylglucosamine pyrophosphorylase / glucosamine-1-phosphate N-acetyltransferase: Daro_0220.
Step 4: N-Acetyl-alpha-D-glucosamine 1-phosphate <=> UDP-N-acetyl-alpha-D-glucosamine. UTP + N-Acetyl-alpha-D-glucosamine 1-phosphate <=> Diphosphate + UDP-N-acetyl-alpha-D-glucosamine (R00416, EC 2.7.7.23). Catalysed by bifunctional UDP-N-acetylglucosamine pyrophosphorylase / glucosamine-1-phosphate N-acetyltransferase: Daro_0220.
Step 5: UDP-N-acetyl-alpha-D-glucosamine <=> UDP-N-acetyl-3-(1-carboxyvinyl)-D-glucosamine. Phosphoenolpyruvate + UDP-N-acetyl-alpha-D-glucosamine <=> UDP-N-acetyl-3-(1-carboxyvinyl)-D-glucosamine + Orthophosphate (R00660, EC 2.5.1.7). Catalysed by UDP-N-acetylglucosamine 1-carboxyvinyltransferase: Daro_3393.
Step 6: UDP-N-acetyl-3-(1-carboxyvinyl)-D-glucosamine <=> UDP-N-acetylmuramate. UDP-N-acetylmuramate + NAD+ <=> UDP-N-acetyl-3-(1-carboxyvinyl)-D-glucosamine + NADH + H+ (R03191, EC 1.3.1.98). Catalysed by UDP-N-acetylmuramate dehydrogenase: Daro_0044. Alternatively: UDP-N-acetylmuramate + NADP+ <=> UDP-N-acetyl-3-(1-carboxyvinyl)-D-glucosamine + NADPH + H+ (R03192, EC 1.3.1.98). Catalysed by UDP-N-acetylmuramate dehydrogenase: Daro_0044.

## Tryptophan biosynthesis, chorismate => tryptophan (module M00023, complete in this genome)
Step 1: Chorismate <=> Anthranilate. Chorismate + Ammonia <=> Anthranilate + Pyruvate + H2O (R00985, EC 4.1.3.27). Catalysed by anthranilate synthase component I: Daro_3481; anthranilate synthase component II: Daro_3477. Alternatively: Chorismate + L-Glutamine <=> Anthranilate + Pyruvate + L-Glutamate (R00986, EC 4.1.3.27). Catalysed by anthranilate synthase component I: Daro_3481; anthranilate synthase component II: Daro_3477.
Step 2: Anthranilate <=> N-(5-Phospho-D-ribosyl)anthranilate. N-(5-Phospho-D-ribosyl)anthranilate + Diphosphate <=> Anthranilate + 5-Phospho-alpha-D-ribose 1-diphosphate (R01073, EC 2.4.2.18). Catalysed by anthranilate phosphoribosyltransferase: Daro_3476.
Step 3: N-(5-Phospho-D-ribosyl)anthranilate <=> 1-(2-Carboxyphenylamino)-1-deoxy-D-ribulose 5-phosphate (R03509, EC 5.3.1.24). Catalysed by phosphoribosylanthranilate isomerase: Daro_0869.
Step 4: 1-(2-Carboxyphenylamino)-1-deoxy-D-ribulose 5-phosphate <=> Indoleglycerol phosphate. 1-(2-Carboxyphenylamino)-1-deoxy-D-ribulose 5-phosphate <=> Indoleglycerol phosphate + CO2 + H2O (R03508, EC 4.1.1.48). Catalysed by indole-3-glycerol phosphate synthase: Daro_3475.
Step 5: Indoleglycerol phosphate <=> L-Tryptophan. L-Serine + Indoleglycerol phosphate <=> L-Tryptophan + D-Glyceraldehyde 3-phosphate + H2O (R02722, EC 4.2.1.20). Catalysed by tryptophan synthase alpha chain: Daro_0871; tryptophan synthase beta chain: Daro_0870; tryptophan synthase beta chain: Daro_3711.

## Glyoxylate cycle (module M00012, complete in this genome)
Step 1: Acetyl-CoA + Oxaloacetate <=> Citrate. Reaction R00351 (Daro_2860), as in step 1 of module M00009.
Step 2: Citrate <=> cis-Aconitate. Reaction R01325 (Daro_2882), as in step 2 of module M00009.
Step 3: cis-Aconitate <=> Isocitrate. Reaction R01900 (Daro_2882), as in step 2 of module M00009.
Step 4: Isocitrate <=> Glyoxylate. Isocitrate <=> Succinate + Glyoxylate (R00479, EC 4.1.3.1). Catalysed by isocitrate/methylisocitrate lyase: Daro_3098.
Step 5: Acetyl-CoA + Glyoxylate <=> (S)-Malate. (S)-Malate + CoA <=> Acetyl-CoA + H2O + Glyoxylate (R00472, EC 2.3.3.9). Catalysed by malate synthase: Daro_3101.
Step 6: (S)-Malate <=> Oxaloacetate. Reaction R00342 (Daro_2867), as in step 10 of module M00009.

## Threonine biosynthesis, aspartate => homoserine => threonine (module M00018, complete in this genome)
Step 1: L-Aspartate <=> 4-Phospho-L-aspartate. Reaction R00480 (Daro_2515), as in step 1 of module M00016.
Step 2: 4-Phospho-L-aspartate <=> L-Aspartate 4-semialdehyde. Reaction R02291 (Daro_0865), as in step 2 of module M00016.
Step 3: L-Aspartate 4-semialdehyde <=> L-Homoserine. L-Homoserine + NAD+ <=> L-Aspartate 4-semialdehyde + NADH + H+ (R01773, EC 1.1.1.3). Catalysed by homoserine dehydrogenase: Daro_2386. Alternatively: L-Homoserine + NADP+ <=> L-Aspartate 4-semialdehyde + NADPH + H+ (R01775, EC 1.1.1.3). Catalysed by homoserine dehydrogenase: Daro_2386.
Step 4: L-Homoserine <=> O-Phospho-L-homoserine. ATP + L-Homoserine <=> ADP + O-Phospho-L-homoserine (R01771, EC 2.7.1.39). Catalysed by phosphoserine / homoserine phosphotransferase: Daro_0057; homoserine kinase type II: Daro_0166.
Step 5: O-Phospho-L-homoserine <=> L-Threonine. O-Phospho-L-homoserine + H2O <=> L-Threonine + Orthophosphate (R01466, EC 4.2.3.1). Catalysed by threonine synthase: Daro_2382.

## Denitrification, nitrate => nitrogen (module M00529, complete in this genome)
Step 1: Nitrate <=> Nitrite. Nitrite + Acceptor + H2O <=> Nitrate + Reduced acceptor (R00798, EC 1.7.99.-). Catalysed by assimilatory nitrate reductase catalytic subunit: Daro_0814; nitrate reductase (cytochrome): Daro_3515; nitrate reductase (cytochrome), electron transfer subunit: Daro_3514.
  Alternative to step 1: Nitrate <=> Nitrite. 2 Ferrocytochrome + Nitrate <=> 2 Ferricytochrome + Nitrite + H2O (R03071, EC 1.9.6.1). Catalysed by nitrate reductase (cytochrome): Daro_3515.
Step 2: Nitrite <=> Nitric oxide. Nitric oxide + H2O + Ferricytochrome c <=> Nitrite + Ferrocytochrome c + H+ (R00783, EC 1.7.2.1). Catalysed by nitrite reductase (NO-forming) / hydroxylamine reductase: Daro_3274, Daro_3323. Alternatively: Nitric oxide + H2O + Oxidized azurin <=> Nitrite + Reduced azurin + H+ (R00785, EC 1.7.2.1). Catalysed by nitrite reductase (NO-forming) / hydroxylamine reductase: Daro_3274, Daro_3323.
Step 3: Nitric oxide <=> Nitrous oxide. 2 Nitric oxide + 2 Ferrocytochrome c + 2 H+ <=> Nitrous oxide + 2 Ferricytochrome c + H2O (R00294, EC 1.7.2.5). Catalysed by nitric oxide reductase subunit C: Daro_3190; nitric oxide reductase subunit B: Daro_3191.
Step 4: Nitrous oxide <=> Nitrogen. Nitrogen + 2 Ferricytochrome c + H2O <=> Nitrous oxide + 2 Ferrocytochrome c + 2 H+ (R02804, EC 1.7.2.4). Catalysed by nitrous-oxide reductase: Daro_1571, Daro_1575.

## Ornithine biosynthesis, glutamate => ornithine (module M00028, complete in this genome)
Step 1: L-Glutamate <=> N-Acetyl-L-glutamate. Acetyl-CoA + L-Glutamate <=> CoA + N-Acetyl-L-glutamate (R00259, EC 2.3.1.1). Catalysed by glutamate N-acetyltransferase / amino-acid N-acetyltransferase: Daro_3487; amino-acid N-acetyltransferase: Daro_3584.
Step 2: N-Acetyl-L-glutamate <=> N-Acetyl-L-glutamate 5-phosphate. ATP + N-Acetyl-L-glutamate <=> ADP + N-Acetyl-L-glutamate 5-phosphate (R02649, EC 2.7.2.8). Catalysed by acetylglutamate kinase: Daro_0629.
Step 3: N-Acetyl-L-glutamate 5-phosphate <=> N-Acetyl-L-glutamate 5-semialdehyde. N-Acetyl-L-glutamate 5-semialdehyde + Orthophosphate + NADP+ <=> N-Acetyl-L-glutamate 5-phosphate + NADPH + H+ (R03443, EC 1.2.1.38). Catalysed by N-acetyl-gamma-glutamyl-phosphate reductase: Daro_1863.
Step 4: N-Acetyl-L-glutamate 5-semialdehyde <=> N-Acetylornithine. N-Acetylornithine + 2-Oxoglutarate <=> N-Acetyl-L-glutamate 5-semialdehyde + L-Glutamate (R02283, EC 2.6.1.11). Catalysed by acetylornithine/N-succinyldiaminopimelate aminotransferase: Daro_1679, Daro_3033.
Step 5: N-Acetylornithine <=> L-Ornithine. N-Acetylornithine + L-Glutamate <=> L-Ornithine + N-Acetyl-L-glutamate (R02282, EC 2.3.1.35). Catalysed by glutamate N-acetyltransferase / amino-acid N-acetyltransferase: Daro_3487.

## Guanine ribonucleotide biosynthesis, IMP => GDP,GTP (module M00050, complete in this genome)
Step 1: IMP <=> Xanthosine 5'-phosphate. IMP + NAD+ + H2O <=> Xanthosine 5'-phosphate + NADH + H+ (R01130, EC 1.1.1.205). Catalysed by IMP dehydrogenase: Daro_2338.
Step 2: Xanthosine 5'-phosphate <=> GMP. ATP + Xanthosine 5'-phosphate + Ammonia <=> AMP + Diphosphate + GMP (R01230, EC 6.3.5.2). Catalysed by GMP synthase (glutamine-hydrolysing): Daro_2337. Alternatively: ATP + Xanthosine 5'-phosphate + L-Glutamine + H2O <=> AMP + Diphosphate + GMP + L-Glutamate (R01231, EC 6.3.5.2). Catalysed by GMP synthase (glutamine-hydrolysing): Daro_2337.
Step 3: GMP <=> GDP. ATP + GMP <=> ADP + GDP (R00332, EC 2.7.4.8). Catalysed by guanylate kinase: Daro_3845.
Step 4: GDP <=> GTP. ATP + GDP <=> ADP + GTP (R00330, EC 2.7.4.6). Catalysed by nucleoside-diphosphate kinase: Daro_2989.

## Pyrimidine ribonucleotide biosynthesis, UMP => UDP/UTP,CDP/CTP (module M00052, complete in this genome)
Step 1: UMP <=> UDP. ATP + UMP <=> ADP + UDP (R00158, EC 2.7.4.22). Catalysed by uridylate kinase: Daro_1744.
Step 2: UDP <=> UTP. ATP + UDP <=> ADP + UTP (R00156, EC 2.7.4.6). Catalysed by nucleoside-diphosphate kinase: Daro_2989.
Step 3: UTP <=> CTP. ATP + UTP + Ammonia <=> ADP + Orthophosphate + CTP (R00571, EC 6.3.4.2). Catalysed by CTP synthase: Daro_2366. Alternatively: ATP + UTP + L-Glutamine + H2O <=> ADP + Orthophosphate + CTP + L-Glutamate (R00573, EC 6.3.4.2). Catalysed by CTP synthase: Daro_2366.
Step 4: CTP <=> CDP. ATP + CDP <=> ADP + CTP (R00570, EC 2.7.4.6). Catalysed by nucleoside-diphosphate kinase: Daro_2989.

## ADP-LDmanHep biosynthesis, sedoheptulose-7P => ADP-LDmanHep (module M00064, complete in this genome)
Step 1: Sedoheptulose 7-phosphate <=> D-glycero-beta-D-manno-Heptose 7-phosphate (R05645, EC 5.3.1.28). Catalysed by D-sedoheptulose 7-phosphate isomerase: Daro_0501.
Step 2: D-glycero-beta-D-manno-Heptose 7-phosphate <=> D-glycero-beta-D-manno-Heptose 1,7-bisphosphate. ATP + D-glycero-beta-D-manno-Heptose 7-phosphate <=> ADP + D-glycero-beta-D-manno-Heptose 1,7-bisphosphate (R05646, EC 2.7.1.167). Catalysed by D-glycero-beta-D-manno-heptose-7-phosphate kinase: Daro_1285.
Step 3: D-glycero-beta-D-manno-Heptose 1,7-bisphosphate <=> D-glycero-beta-D-manno-Heptose 1-phosphate. D-glycero-beta-D-manno-Heptose 1,7-bisphosphate + H2O <=> D-glycero-beta-D-manno-Heptose 1-phosphate + Orthophosphate (R05647, EC 3.1.3.82). Catalysed by D-glycero-D-manno-heptose 1,7-bisphosphate phosphatase: Daro_3536.
Step 4: D-glycero-beta-D-manno-Heptose 1-phosphate <=> ADP-D-glycero-beta-D-manno-heptose. ATP + D-glycero-beta-D-manno-Heptose 1-phosphate <=> Diphosphate + ADP-D-glycero-beta-D-manno-heptose (R05644, EC 2.7.7.70). Catalysed by D-glycero-beta-D-manno-heptose 1-phosphate adenylyltransferase: Daro_0486.
Step 5: ADP-D-glycero-beta-D-manno-heptose <=> ADP-L-glycero-beta-D-manno-heptose (R05176, EC 5.1.3.20). Catalysed by ADP-L-glycero-D-manno-heptose 6-epimerase: Daro_1286.

## NAD biosynthesis, aspartate => quinolinate => NAD (module M00115, complete in this genome)
Step 1: L-Aspartate <=> Iminoaspartate. L-Aspartate + Oxygen <=> Iminoaspartate + Hydrogen peroxide (R00481, EC 1.4.3.16). Catalysed by L-aspartate oxidase: Daro_2021.
Step 2: Iminoaspartate <=> Quinolinate. Quinolinate + 2 H2O + Orthophosphate <=> Iminoaspartate + Glycerone phosphate (R04292, EC 2.5.1.72). Catalysed by quinolinate synthase: Daro_3766.
Step 3: Quinolinate <=> Nicotinate D-ribonucleotide. Nicotinate D-ribonucleotide + Diphosphate + CO2 <=> Quinolinate + 5-Phospho-alpha-D-ribose 1-diphosphate (R03348, EC 2.4.2.19). Catalysed by nicotinate-nucleotide pyrophosphorylase (carboxylating): Daro_2380.
Step 4: Nicotinate D-ribonucleotide <=> Deamino-NAD+. ATP + Nicotinate D-ribonucleotide <=> Diphosphate + Deamino-NAD+ (R03005, EC 2.7.7.18). Catalysed by nicotinate-nucleotide adenylyltransferase: Daro_0169.
Step 5: Deamino-NAD+ <=> NAD+. ATP + Deamino-NAD+ + Ammonia <=> AMP + Diphosphate + NAD+ (R00189, EC 6.3.1.5). Catalysed by NAD+ synthase: Daro_1290.

## Pantothenate biosynthesis, valine/L-aspartate => pantothenate (module M00119, complete in this genome)
Step 1: L-Valine <=> 3-Methyl-2-oxobutanoic acid. Reaction R01214 (Daro_3294, Daro_4078), as in step 5 of module M00019.
Step 2: 3-Methyl-2-oxobutanoic acid <=> 2-Dehydropantoate. 5,10-Methylenetetrahydrofolate + 3-Methyl-2-oxobutanoic acid + H2O <=> Tetrahydrofolate + 2-Dehydropantoate (R01226, EC 2.1.2.11). Catalysed by 3-methyl-2-oxobutanoate hydroxymethyltransferase: Daro_3185.
Step 3: 2-Dehydropantoate <=> (R)-Pantoate. (R)-Pantoate + NADP+ <=> 2-Dehydropantoate + NADPH + H+ (R02472, EC 1.1.1.169). Catalysed by 2-dehydropantoate 2-reductase: Daro_1913.
Step 4: New starting compound: L-Aspartate <=> beta-Alanine. L-Aspartate <=> beta-Alanine + CO2 (R00489, EC 4.1.1.11). Catalysed by aspartate 1-decarboxylase: Daro_3187.
Step 5: (R)-Pantoate + beta-Alanine <=> Pantothenate. ATP + (R)-Pantoate + beta-Alanine <=> AMP + Diphosphate + Pantothenate (R02473, EC 6.3.2.1). Catalysed by pantoate--beta-alanine ligase: Daro_3186.

## Coenzyme A biosynthesis, pantothenate => CoA (module M00120, complete in this genome)
Step 1: Pantothenate <=> D-4'-Phosphopantothenate. ATP + Pantothenate <=> ADP + D-4'-Phosphopantothenate (R03018, EC 2.7.1.33). Catalysed by type III pantothenate kinase: Daro_3756.
Step 2: D-4'-Phosphopantothenate <=> (R)-4'-Phosphopantothenoyl-L-cysteine. CTP + D-4'-Phosphopantothenate + L-Cysteine <=> CMP + Diphosphate + (R)-4'-Phosphopantothenoyl-L-cysteine (R04231, EC 6.3.2.5). Catalysed by phosphopantothenoylcysteine decarboxylase / phosphopantothenate---cysteine ligase: Daro_3141.
Step 3: (R)-4'-Phosphopantothenoyl-L-cysteine <=> Pantetheine 4'-phosphate. (R)-4'-Phosphopantothenoyl-L-cysteine <=> Pantetheine 4'-phosphate + CO2 (R03269, EC 4.1.1.36). Catalysed by phosphopantothenoylcysteine decarboxylase / phosphopantothenate---cysteine ligase: Daro_3141.
Step 4: Pantetheine 4'-phosphate <=> Dephospho-CoA. ATP + Pantetheine 4'-phosphate <=> Diphosphate + Dephospho-CoA (R03035, EC 2.7.7.3). Catalysed by pantetheine-phosphate adenylyltransferase: Daro_3723.
Step 5: Dephospho-CoA <=> CoA. ATP + Dephospho-CoA <=> ADP + CoA (R00130, EC 2.7.1.24). Catalysed by dephospho-CoA kinase: Daro_3709.

## Biotin biosynthesis, pimeloyl-ACP/CoA => biotin (module M00123, complete in this genome)
Step 1: Pimeloyl-[acyl-carrier protein] <=> 8-Amino-7-oxononanoate. Pimeloyl-[acyl-carrier protein] + L-Alanine <=> 8-Amino-7-oxononanoate + Acyl-carrier protein + CO2 (R10124, EC 2.3.1.47). Catalysed by 8-amino-7-oxononanoate synthase: Daro_2897.
Step 2: New starting compound: Pimeloyl-CoA <=> 8-Amino-7-oxononanoate. Pimeloyl-CoA + L-Alanine <=> 8-Amino-7-oxononanoate + CoA + CO2 (R03210, EC 2.3.1.47). Catalysed by 8-amino-7-oxononanoate synthase: Daro_2897.
Step 3: 8-Amino-7-oxononanoate <=> 7,8-Diaminononanoate. S-Adenosyl-L-methionine + 8-Amino-7-oxononanoate <=> S-Adenosyl-4-methylthio-2-oxobutanoate + 7,8-Diaminononanoate (R03231, EC 2.6.1.62). Catalysed by adenosylmethionine---8-amino-7-oxononanoate aminotransferase: Daro_2895.
Step 4: 7,8-Diaminononanoate <=> Dethiobiotin. ATP + 7,8-Diaminononanoate + CO2 <=> ADP + Orthophosphate + Dethiobiotin (R03182, EC 6.3.3.3). Catalysed by dethiobiotin synthetase: Daro_2900.
Step 5: Dethiobiotin <=> Biotin. Dethiobiotin + Sulfur donor + 2 S-Adenosyl-L-methionine + 2 e- + 2 H+ <=> Biotin + 2 L-Methionine + 2 5'-Deoxyadenosine (R01078, EC 2.8.1.6). Catalysed by biotin synthase: Daro_0618.

## Molybdenum cofactor biosynthesis, GTP => molybdenum cofactor (module M00880, complete in this genome)
Step 1: GTP <=> (8S)-3',8-Cyclo-7,8-dihydroguanosine 5'-triphosphate. GTP + S-Adenosyl-L-methionine + Reduced acceptor <=> (8S)-3',8-Cyclo-7,8-dihydroguanosine 5'-triphosphate + 5'-Deoxyadenosine + L-Methionine + Acceptor (R09394, EC 4.1.99.22). Catalysed by GTP 3',8-cyclase: Daro_1999, Daro_2577, Daro_2612.
Step 2: (8S)-3',8-Cyclo-7,8-dihydroguanosine 5'-triphosphate <=> Precursor Z. (8S)-3',8-Cyclo-7,8-dihydroguanosine 5'-triphosphate + H2O <=> Precursor Z + Diphosphate (R11372, EC 4.6.1.17). Catalysed by cyclic pyranopterin monophosphate synthase: Daro_3090.
Step 3: Precursor Z <=> Molybdopterin. Precursor Z + 2 Thiocarboxy-[sulfur-carrier protein] <=> Molybdopterin + 2 Sulfur-carrier protein (R09395, EC 2.8.1.12). Catalysed by molybdopterin synthase catalytic subunit: Daro_2729.
Step 4: Molybdopterin <=> Adenylated molybdopterin. ATP + Molybdopterin <=> Diphosphate + Adenylated molybdopterin (R09726, EC 2.7.7.75). Catalysed by molybdopterin adenylyltransferase: Daro_0595.
Step 5: Adenylated molybdopterin <=> Molybdoenzyme molybdenum cofactor. Adenylated molybdopterin + Molybdate <=> Molybdoenzyme molybdenum cofactor + AMP + H2O (R09735, EC 2.10.1.1). Catalysed by molybdopterin molybdotransferase: Daro_1783.

## Adenine ribonucleotide biosynthesis, IMP => ADP,ATP (module M00049, complete in this genome)
Step 1: IMP <=> N6-(1,2-Dicarboxyethyl)-AMP. GTP + IMP + L-Aspartate <=> GDP + Orthophosphate + N6-(1,2-Dicarboxyethyl)-AMP (R01135, EC 6.3.4.4). Catalysed by adenylosuccinate synthase: Daro_2974.
Step 2: N6-(1,2-Dicarboxyethyl)-AMP <=> AMP. N6-(1,2-Dicarboxyethyl)-AMP <=> Fumarate + AMP (R01083, EC 4.3.2.2). Catalysed by adenylosuccinate lyase: Daro_3288.
Step 3: AMP <=> ADP. ATP + AMP <=> 2 ADP (R00127, EC 2.7.4.3). Catalysed by adenylate kinase: Daro_3205.
Step 4: ADP <=> ATP. ATP + NDP <=> ADP + Nucleoside triphosphate (R00331, EC 2.7.4.6). Catalysed by nucleoside-diphosphate kinase: Daro_2989.

## CMP-KDO biosynthesis, ribulose-5P => CMP-KDO (module M00063, complete in this genome)
Step 1: D-Ribulose 5-phosphate <=> D-Arabinose 5-phosphate. D-Arabinose 5-phosphate <=> D-Ribulose 5-phosphate (R01530, EC 5.3.1.13). Catalysed by arabinose-5-phosphate isomerase: Daro_3418.
Step 2: D-Arabinose 5-phosphate <=> 3-Deoxy-D-manno-octulosonate 8-phosphate. 3-Deoxy-D-manno-octulosonate 8-phosphate + Orthophosphate <=> Phosphoenolpyruvate + D-Arabinose 5-phosphate + H2O (R03254, EC 2.5.1.55). Catalysed by 2-dehydro-3-deoxyphosphooctonate aldolase (KDO 8-P synthase): Daro_2365.
Step 3: 3-Deoxy-D-manno-octulosonate 8-phosphate <=> 3-Deoxy-D-manno-octulosonate. 3-Deoxy-D-manno-octulosonate 8-phosphate + H2O <=> 3-Deoxy-D-manno-octulosonate + Orthophosphate (R03350, EC 3.1.3.45). Catalysed by 3-deoxy-D-manno-octulosonate 8-phosphate phosphatase (KDO 8-P phosphatase): Daro_3419.
Step 4: 3-Deoxy-D-manno-octulosonate <=> CMP-3-deoxy-D-manno-octulosonate. CTP + 3-Deoxy-D-manno-octulosonate <=> Diphosphate + CMP-3-deoxy-D-manno-octulosonate (R03351, EC 2.7.7.38). Catalysed by 3-deoxy-manno-octulosonate cytidylyltransferase (CMP-KDO synthetase): Daro_3206.

## Glycine cleavage system (module M00621, complete in this genome)
Step 1: Glycine + Lipoylprotein <=> [Protein]-S8-aminomethyldihydrolipoyllysine + CO2 (R03425, EC 1.4.4.2). Catalysed by glycine cleavage system P protein (glycine dehydrogenase): Daro_2465.
Step 2: [Protein]-S8-aminomethyldihydrolipoyllysine + Tetrahydrofolate <=> Dihydrolipoylprotein + 5,10-Methylenetetrahydrofolate + Ammonia (R04125, EC 2.1.2.10). Catalysed by glycine cleavage system T protein (aminomethyltransferase): Daro_2463.
Step 3: Dihydrolipoylprotein <=> Lipoylprotein. Dihydrolipoylprotein + NAD+ <=> Lipoylprotein + NADH + H+ (R03815, EC 1.8.1.4). Catalysed by dihydrolipoyl dehydrogenase: Daro_0440, Daro_2857.
Step 4: From the substrate of step 2: Glycine + Tetrahydrofolate <=> Ammonia + 5,10-Methylenetetrahydrofolate. Glycine + Tetrahydrofolate + NAD+ <=> 5,10-Methylenetetrahydrofolate + Ammonia + CO2 + NADH + H+ (R01221, EC 1.4.1.27). Catalysed by glycine cleavage system P protein (glycine dehydrogenase): Daro_2465; dihydrolipoyl dehydrogenase: Daro_0440, Daro_2857; glycine cleavage system T protein (aminomethyltransferase): Daro_2463; glycine cleavage system H protein: Daro_1809, Daro_2464.

## Leucine biosynthesis, 2-oxoisovalerate => 2-oxoisocaproate (module M00432, complete in this genome)
Step 1: 3-Methyl-2-oxobutanoic acid + Acetyl-CoA <=> alpha-Isopropylmalate. alpha-Isopropylmalate + CoA <=> Acetyl-CoA + 3-Methyl-2-oxobutanoic acid + H2O (R01213, EC 2.3.3.13). Catalysed by 2-isopropylmalate synthase: Daro_0511, Daro_3071.
Step 2: alpha-Isopropylmalate => (2R,3S)-3-Isopropylmalate. alpha-Isopropylmalate <=> 2-Isopropylmaleate + H2O (R03968, EC 4.2.1.33). Catalysed by 3-isopropylmalate/(R)-2-methylmalate dehydratase large subunit: Daro_0861; 3-isopropylmalate/(R)-2-methylmalate dehydratase small subunit: Daro_0863. Then: (2R,3S)-3-Isopropylmalate <=> 2-Isopropylmaleate + H2O (R04001, EC 4.2.1.33). Catalysed by 3-isopropylmalate/(R)-2-methylmalate dehydratase large subunit: Daro_0861; 3-isopropylmalate/(R)-2-methylmalate dehydratase small subunit: Daro_0863.
Step 3: (2R,3S)-3-Isopropylmalate <=> 4-Methyl-2-oxopentanoate. (2R,3S)-3-Isopropylmalate + NAD+ <=> (2S)-2-Isopropyl-3-oxosuccinate + NADH + H+ (R04426, EC 1.1.1.85). Catalysed by 3-isopropylmalate dehydrogenase: Daro_0864, Daro_3775. Then: 4-Methyl-2-oxopentanoate + CO2 <=> (2S)-2-Isopropyl-3-oxosuccinate (R01652). Non-enzymatic.
